One subsystem of SRR9221928.asm1 (Gibbons-Lab/2021_microbiome_course_data), a genome-scale metabolic model of an organism or community that the file does not name: 11 reactions and 7 genes.
The model file names no subsystems; reactions are grouped by the subsystem or pathway that their identifiers have in BiGG, VMH, KEGG or MetaCyc, so a group may be only a fragment of its pathway.

reaction | equation | compartment | EC | gene rule | PMID
Beta-glucosidase | Cellobiose + H2O ⇌ 2 D-Glucose | cytosol | 3.2.1.21, 3.2.1.74 | k141_293_15 or k141_304_2 | -
Maltose 6  phosphate glucosidase | H2O + Maltose 6'-phosphate ⇌ D-Glucose 6-phosphate + D-Glucose | cytosol | 3.2.1.122 | - | -
Beta-glucoside kinase | ATP + Cellobiose + H2O → ADP + D-Glucose 6-phosphate + D-Glucose + H+ | cytosol | - | k141_257_141 | -
RXN-12960 | ATP + Maltose ⇌ ADP + H+ + Alpha-maltose 1-phosphate | cytosol | - | k141_268_232 | -
Maltosyltransferase  4 units specific | 2 Alpha-maltose 1-phosphate → Glycogen 4 units linear glucan + 2 Phosphate | cytosol | - | - | -
1 4 alpha glucan branching enzyme  glyg4n   bglyg4n | Glycogen 4 units linear glucan → Branching glycogen 4 units | cytosol | - | - | -
Glycogen debranching enzyme  bglyg4n   glyg4n | Branching glycogen 4 units → Glycogen 4 units linear glucan | cytosol | - | k141_174_50 | -
Isoamylase | Branching glycogen 4 units + H2O → Maltotetraose | cytosol | - | k141_174_50 | -
Alpha glucosidase | H2O + Maltose → 2 D-Glucose | cytosol | 3.2.1.20 | k141_268_232 | -
MNXR86162 | Maltose + Phosphate → H2O + Maltose 6'-phosphate | cytosol | - | k141_107_5 | -
PGMT_2 | Beta D Glucose 1 phosphate → D-Glucose 6-phosphate | cytosol | - | k141_128_102 | -

Subsystem: Starch and sucrose metabolism